Drug metabolism - cytochrome P450 in Apilactobacillus kunkeei
Subsystem of Lactobacillus kunkeei strain AR114 (Tjmoutinho/Lactobacillus), a genome-scale metabolic model of Apilactobacillus kunkeei. It holds 3 reactions and 3 genes.
The model file names no subsystems; reactions are grouped by the subsystem or pathway that their identifiers have in BiGG, VMH, KEGG or MetaCyc, so a group may be only a fragment of its pathway.

1. 4-hydroxy-5-phenyltetrahydro-1,3-oxazin-2-one:NAD+ oxidoreductase (rxn11838_c), EC 1.1.1.1
   NAD + 4-Hydroxy-5-phenyltetrahydro-1,3-oxazin-2-one <=> NADH + H+ + 5-Phenyl-1,3-oxazinane-2,4-dione  (cytosol)
   Genes: 148814_._6_._peg_._1377 or 148814_._6_._peg_._688 or 148814_._6_._peg_._968

2. alcophosphamide:NAD+ oxidoreductase (rxn11809_c), EC 1.1.1.1
   NADH + H+ + Aldophosphamide <=> NAD + Alcophosphamide  (cytosol)
   Genes: 148814_._6_._peg_._1377 or 148814_._6_._peg_._688 or 148814_._6_._peg_._968

3. 2-phenyl-1,3-propanediol monocarbamate:NAD+ oxidoreductase (rxn11834_c), EC 1.1.1.1
   NAD + 2-Phenyl-1,3-propanediol monocarbamate <=> NADH + H+ + 3-Carbamoyl-2-phenylpropionaldehyde  (cytosol)
   Genes: 148814_._6_._peg_._1377 or 148814_._6_._peg_._688 or 148814_._6_._peg_._968